Genome-scale model of Yarrowia lipolytica W29 (yhong075-sketch/iyali26_gem): Fatty acid metabolism
Organism: Yarrowia lipolytica
32 reactions and 13 genes.

- acetyl-CoA + (R)-carnitine <-> coenzyme A + O-acetylcarnitine in the cytoplasm. carnitine O-acetyltransferase (EC 2.3.1.7), encoded by YALI1_F28064g [YALI1F28064g].
- coenzyme A + O-acetylcarnitine <-> acetyl-CoA + (R)-carnitine in the mitochondria. carnitine O-acetyltransferase (EC 2.3.1.7), encoded by YALI1_B13948g [YALI1B13948g].
- 8 NAD + 8 coenzyme A + 6 oxygen + 8 H2O + octadec-9-ynoyl-CoA -> 8 H+_p+1 + 8 NADH + 9 acetyl-CoA + 6 hydrogen peroxide in the peroxisome. fatty acid oxidation (C18:2) (EC 1.1.1.n12, 1.3.3.6, 2.3.1.16, 4.2.1.119), encoded by YALI1_C32886g [YALI1C32886g] or COBRAProtein99 [YALI1D32754g] or COBRAProtein305 [YALI1E07899g] or YALI1_E32603g [YALI1E32603g] or COBRAProtein307 [YALI1E38912g] or (COBRAProtein308 [YALI1F14495g] and YALI1_E22238g [YALI1E22238g] and YALI1_E18441g [YALI1E18441g] and YALI1_F29301g [YALI1F29301g]).
- (R)-3-hydroxytetradecanoyl-CoA + NAD <-> 3-oxotetradecanoyl-CoA + H+_p+1 + NADH in the peroxisome. 3-hydroxyacyl-CoA dehydrogenase (3-oxotetradecanoyl-CoA) (EC 1.1.1.n12, 4.2.1.119), encoded by YALI1_E18441g [YALI1E18441g].
- 3-oxotetradecanoyl-CoA + coenzyme A -> acetyl-CoA + lauroyl-CoA in the peroxisome. acetyl-CoA C-acyltransferase (lauroyl-CoA) (EC 2.3.1.16), encoded by YALI1_E22238g [YALI1E22238g].
- acetyl-CoA + (R)-carnitine <-> coenzyme A + O-acetylcarnitine in the peroxisome. carnitine O-acetyltransferase (EC 2.3.1.7), encoded by YALI1_B13948g [YALI1B13948g].
- lauroyl-CoA + H2O -> coenzyme A + laurate in the peroxisome. peroxisomal acyl-CoA thioesterase (EC 3.1.2.2, 3.1.2.-), encoded by YALI1_F19697g [YALI1F19697g].
- coenzyme A + 3-oxopalmitoyl-CoA + 4 H+_p+1 -> acetyl-CoA + myristoyl-CoA in the peroxisome. acetyl-CoA C-acyltransferase (myristoyl-CoA) (EC 2.3.1.16), encoded by YALI1_E22238g [YALI1E22238g].
- myristoyl-CoA + H2O -> coenzyme A + myristate in the peroxisome. peroxisomal acyl-CoA thioesterase (EC 3.1.2.2, 3.1.2.-), encoded by YALI1_F19697g [YALI1F19697g].
- trans-dec-2-enoyl-CoA + H2O + 4 H+_p+1 -> (R)-3-hydroxydecanoyl-CoA in the peroxisome. 2-enoyl-CoA hydratase (3-hydroxydecanoyl-CoA) (EC 4.2.1.17, 1.1.1.n12, 4.2.1.119), encoded by YALI1_E18441g [YALI1E18441g].
- NAD + (R)-3-hydroxydecanoyl-CoA <-> NADH + 3-oxodecanoyl-CoA in the peroxisome. 3-hydroxyacyl-CoA dehydrogenase (3-oxodecanoyl-CoA) (EC 1.1.1.n12, 4.2.1.119), encoded by YALI1_E18441g [YALI1E18441g].
- coenzyme A + 3-oxodecanoyl-CoA -> acetyl-CoA + octanoyl-CoA in the peroxisome. acetyl-CoA C-acyltransferase (octanoyl-CoA) (EC 2.3.1.16), encoded by YALI1_E22238g [YALI1E22238g].
- octanoyl-CoA + H2O -> coenzyme A + octanoate in the peroxisome. peroxisomal acyl-CoA thioesterase (EC 3.1.2.2, 3.1.2.-), encoded by YALI1_F19697g [YALI1F19697g].
- trans-dodec-2-enoyl-CoA + H2O + 4 H+_p+1 -> (R)-3-hydroxylauroyl-CoA in the peroxisome. 2-enoyl-CoA hydratase (3-hydroxydodecanoyl-CoA) (EC 4.2.1.17, 1.1.1.n12, 4.2.1.119), encoded by YALI1_E18441g [YALI1E18441g].
- NAD + (R)-3-hydroxylauroyl-CoA <-> NADH + 3-oxolauroyl-CoA in the peroxisome. 3-hydroxyacyl-CoA dehydrogenase (3-oxododecanoyl-CoA) (EC 1.1.1.n12, 4.2.1.119), encoded by YALI1_E18441g [YALI1E18441g].
- coenzyme A + 3-oxolauroyl-CoA -> acetyl-CoA + decanoyl-CoA in the peroxisome. acetyl-CoA C-acyltransferase (decanoyl-CoA) (EC 2.3.1.16), encoded by YALI1_E22238g [YALI1E22238g].
- decanoyl-CoA + H2O -> coenzyme A + decanoate in the peroxisome. peroxisomal acyl-CoA thioesterase (EC 3.1.2.2, 3.1.2.-), encoded by YALI1_F19697g [YALI1F19697g].
- NAD + (R)-3-hydroxypalmitoyl-CoA <-> H+_p+1 + NADH + 3-oxopalmitoyl-CoA in the peroxisome. 3-hydroxyacyl-CoA dehydrogenase (3-oxohexadecanoyl-CoA) (EC 1.1.1.n12, 4.2.1.119), encoded by YALI1_E18441g [YALI1E18441g].
- NAD + (R)-3-hydroxyoctadecanoyl-CoA <-> H+_p+1 + NADH + 3-oxooctadecanoyl-CoA in the peroxisome. 3-hydroxyacyl-CoA dehydrogenase (3-oxooctadecanoyl-CoA) (EC 1.1.1.n12, 4.2.1.119), encoded by YALI1_E18441g [YALI1E18441g].
- coenzyme A + ATP + butyrate + H+_p+1 -> AMP + diphosphate + butanoyl-CoA in the peroxisome. fatty-acid--CoA ligase (butyrate) (EC 6.2.1.3), encoded by YALI1_E19172g [YALI1E19172g].
- H2O + butanoyl-CoA -> H+_p+1 + coenzyme A + butyrate in the peroxisome. peroxisomal acyl-CoA thioesterase (4:0) (EC 3.1.2.2), encoded by YALI1_F19697g [YALI1F19697g].
- coenzyme A + ATP + hexanoate + H+_p+1 -> AMP + diphosphate + hexanoyl-CoA in the peroxisome. acyl-CoA synthetase (hexanoate), encoded by YALI1_E19172g [YALI1E19172g].
- H2O + hexanoyl-CoA -> H+_p+1 + coenzyme A + hexanoate in the peroxisome. peroxisomal acyl-CoA thioesterase (6:0) (EC 3.1.2.2), encoded by YALI1_F19697g [YALI1F19697g].
- palmitoyl-CoA + H2O -> coenzyme A + palmitate in the peroxisome. peroxisomal acyl-CoA thioesterase (EC 3.1.2.2, 3.1.2.-), encoded by YALI1_F19697g [YALI1F19697g].
- stearoyl-CoA + H2O -> coenzyme A + stearate in the peroxisome. peroxisomal acyl-CoA thioesterase (EC 3.1.2.2, 3.1.2.-), encoded by YALI1_F19697g [YALI1F19697g].
- H2O + palmitoleoyl-CoA -> coenzyme A + palmitoleate in the peroxisome. peroxisomal acyl-CoA thioesterase (16:1) (EC 3.1.2.2), encoded by YALI1_F19697g [YALI1F19697g].
- H2O + oleoyl-CoA -> coenzyme A + oleate in the peroxisome. peroxisomal acyl-CoA thioesterase (18:1) (EC 3.1.2.2), encoded by YALI1_F19697g [YALI1F19697g].
- trans-tetradec-2-enoyl-CoA + H2O -> (R)-3-hydroxytetradecanoyl-CoA in the peroxisome. 2-enoyl-CoA hydratase (3-hydroxytetradecanoyl-CoA) (EC 4.2.1.17, 1.1.1.n12, 4.2.1.119), encoded by YALI1_E18441g [YALI1E18441g].
- hexadec-2-enoyl-CoA + H2O -> (R)-3-hydroxypalmitoyl-CoA in the peroxisome. 2-enoyl-CoA hydratase (3-hydroxyhexadecanoyl-CoA) (EC 4.2.1.17, 1.1.1.n12, 4.2.1.119), encoded by YALI1_E18441g [YALI1E18441g].
- trans-octadec-2-enoyl-CoA + H2O -> (R)-3-hydroxyoctadecanoyl-CoA in the peroxisome. 2-enoyl-CoA hydratase (3-hydroxyoctadecanoyl-CoA) (EC 4.2.1.17, 1.1.1.n12, 4.2.1.119), encoded by YALI1_E18441g [YALI1E18441g].
- trans-hexacos-2-enoyl-CoA + H2O -> (R)-3-hydroxyhexacosanoyl-CoA in the peroxisome. 2-enoyl-CoA hydratase (3-hydroxyhexacosanoyl-CoA) (EC 4.2.1.17, 1.1.1.n12, 4.2.1.119), encoded by YALI1_E18441g [YALI1E18441g].
- H2O + linoleoyl-CoA -> coenzyme A + linoleate in the peroxisome. peroxisomal acyl-CoA thioesterase (18:2) (EC 3.1.2.2), encoded by YALI1_F19697g [YALI1F19697g].